A KEGG organism pathway
Organism: Pseudonocardia sp. EC080625-04 (Prokaryotes > Bacteria > Actinomycetota > Pseudonocardia) (part 7 of 9)
Derived from the reference map by orthology, which does not show that the pathway is active here.

[Further reactions]
- (S)-Methylmalonate semialdehyde <=> Methylmalonate. (S)-Methylmalonate semialdehyde + NAD+ + H2O <=> Methylmalonate + NADH + H+ (R03869, EC 1.2.1.3). Catalysed by aldehyde dehydrogenase (NAD+): FRP1_04425, FRP1_04875, FRP1_11310, FRP1_11940, FRP1_16635, FRP1_16680, FRP1_21045, FRP1_24970.
- 2-Methylpropanoyl-CoA <=> [Dihydrolipoyllysine-residue (2-methylpropanoyl)transferase] S-(2-methylpropanoyl)dihydrolipoyllysine. 2-Methylpropanoyl-CoA + Enzyme N6-(dihydrolipoyl)lysine <=> CoA + [Dihydrolipoyllysine-residue (2-methylpropanoyl)transferase] S-(2-methylpropanoyl)dihydrolipoyllysine (R02662, EC 2.3.1.168). Catalysed by 2-oxoisovalerate dehydrogenase E2 component (dihydrolipoyl transacylase): FRP1_26765.
- Phenylpyruvate <=> 2-Hydroxyphenylacetate. Phenylpyruvate + Oxygen <=> 2-Hydroxyphenylacetate + CO2 (R01372, EC 1.13.11.27). Catalysed by 4-hydroxyphenylpyruvate dioxygenase: FRP1_28420.
- 2-Phenylacetamide <=> Phenylacetic acid. 2-Phenylacetamide + H2O <=> Phenylacetic acid + Ammonia (R02540, EC 3.5.1.4). Catalysed by amidase: FRP1_01380, FRP1_11865, FRP1_20085, FRP1_25120, FRP1_28425, FRP1_28905, FRP1_29385.
- Phenylacetic acid <=> Phenylacetaldehyde. Phenylacetaldehyde + NAD+ + H2O <=> Phenylacetic acid + NADH + H+ (R02536, EC 1.2.1.39). Catalysed by phenylacetaldehyde dehydrogenase: FRP1_29390.
- Maleylpyruvate <=> 3-Fumarylpyruvate (R03868, EC 5.2.1.4). Catalysed by maleylpyruvate isomerase: FRP1_15840.
- 3-Fumarylpyruvate <=> Fumarate + Pyruvate. 3-Fumarylpyruvate + H2O <=> Fumarate + Pyruvate (R01085, EC 3.7.1.5). Catalysed by acylpyruvate hydrolase: FRP1_15845.
- L-Phenylalanine <=> 2-Phenylacetamide. L-Phenylalanine + Oxygen <=> 2-Phenylacetamide + CO2 (R00698, EC 1.11.1.21). Catalysed by catalase-peroxidase: FRP1_03115, FRP1_13310.
- 4-Hydroxyphenylacetaldehyde <=> 4-Hydroxyphenylacetate. 4-Hydroxyphenylacetaldehyde + NAD+ + H2O <=> 4-Hydroxyphenylacetate + NADH + H+ (R02695, EC 1.2.1.39). Catalysed by phenylacetaldehyde dehydrogenase: FRP1_29390.
- 4-Hydroxyphenylacetate <=> 3,4-Dihydroxyphenylacetate. 4-Hydroxyphenylacetate + Oxygen + NADH + H+ <=> 3,4-Dihydroxyphenylacetate + NAD+ + H2O (R02698, EC 1.14.14.9). Catalysed by 4-hydroxyphenylacetate 3-monooxygenase: FRP1_25220.
- Mandelonitrile <=> Prunasin. Prunasin + H2O <=> Mandelonitrile + D-Glucose (R02558, EC 3.2.1.21). Catalysed by beta-glucosidase: FRP1_06390.
- Prunasin <=> Amygdalin. Prunasin + D-Glucose <=> Amygdalin + H2O (R02985, EC 3.2.1.21). Catalysed by beta-glucosidase: FRP1_06390.
- Quercetin <=> Isoquercitrin. Isoquercitrin + H2O <=> Quercetin + beta-D-Glucose (R13065, EC 3.2.1.21). Catalysed by beta-glucosidase: FRP1_06390.
- Feruloyl-CoA <=> 4-Hydroxy-3-methoxyphenyl-beta-hydroxypropanoyl-CoA. Feruloyl-CoA + H2O <=> 4-Hydroxy-3-methoxyphenyl-beta-hydroxypropanoyl-CoA (R05772, EC 4.1.2.61). Catalysed by feruloyl-CoA hydratase/lyase: FRP1_10310.
- 4-Hydroxy-3-methoxyphenyl-beta-hydroxypropanoyl-CoA <=> 4-Hydroxy-3-methoxy-benzaldehyde. 4-Hydroxy-3-methoxyphenyl-beta-hydroxypropanoyl-CoA <=> 4-Hydroxy-3-methoxy-benzaldehyde + Acetyl-CoA (R05773, EC 4.1.2.61). Catalysed by feruloyl-CoA hydratase/lyase: FRP1_10310.
- 4-Coumaryl alcohol <=> p-Hydroxyphenyl lignin (R04007, EC 1.11.1.21). Catalysed by catalase-peroxidase: FRP1_03115, FRP1_13310.
- Coniferyl alcohol <=> Guaiacyl lignin (R02596, EC 1.11.1.21). Catalysed by catalase-peroxidase: FRP1_03115, FRP1_13310.
- Sinapyl alcohol <=> Syringyl lignin (R03919, EC 1.11.1.21). Catalysed by catalase-peroxidase: FRP1_03115, FRP1_13310.
- Itaconate <=> Itaconyl-CoA. ATP + Itaconate + CoA <=> ADP + Orthophosphate + Itaconyl-CoA (R02404, EC 6.2.1.5). Catalysed by succinyl-CoA synthetase alpha subunit: FRP1_02235; succinyl-CoA synthetase beta subunit: FRP1_02230.
- Itaconate <=> Itaconyl-CoA. Succinyl-CoA + Itaconate <=> Succinate + Itaconyl-CoA (R02407, EC 2.8.3.-). Catalysed by itaconate CoA-transferase: FRP1_19745.
- 2-Deoxy-5-keto-D-gluconic acid 6-phosphate <=> 2-Deoxy-5-keto-D-gluconic acid. 2-Deoxy-5-keto-D-gluconic acid + ATP <=> 2-Deoxy-5-keto-D-gluconic acid 6-phosphate + ADP (R05661, EC 2.7.1.92). Catalysed by 5-dehydro-2-deoxygluconokinase: FRP1_12810.
- GTP <=> Guanosine 3'-diphosphate 5'-triphosphate. ATP + GTP <=> AMP + Guanosine 3'-diphosphate 5'-triphosphate (R00429, EC 2.7.6.5). Catalysed by GTP diphosphokinase / guanosine-3',5'-bis(diphosphate) 3'-diphosphatase: FRP1_09040.
- Guanosine 3'-diphosphate 5'-triphosphate <=> Guanosine 3',5'-bis(diphosphate). Guanosine 3'-diphosphate 5'-triphosphate + H2O <=> Guanosine 3',5'-bis(diphosphate) + Orthophosphate (R03409, EC 3.6.1.11, 3.6.1.40). Catalysed by exopolyphosphatase / guanosine-5'-triphosphate,3'-diphosphate pyrophosphatase: FRP1_00990, FRP1_22565.
- Guanosine 3',5'-bis(diphosphate) <=> GDP. Guanosine 3',5'-bis(diphosphate) + H2O <=> GDP + Diphosphate (R00336, EC 3.1.7.2). Catalysed by GTP diphosphokinase / guanosine-3',5'-bis(diphosphate) 3'-diphosphatase: FRP1_09040.
- GDP <=> GTP. GTP + Pyruvate <=> GDP + Phosphoenolpyruvate (R00430, EC 2.7.1.40). Catalysed by pyruvate kinase: FRP1_15245.
- GTP <=> 3',5'-Cyclic GMP. GTP <=> 3',5'-Cyclic GMP + Diphosphate (R00434, EC 4.6.1.1). Catalysed by adenylate cyclase: FRP1_09565, FRP1_27695.
- Guanine <=> GMP. GMP + Diphosphate <=> Guanine + 5-Phospho-alpha-D-ribose 1-diphosphate (R01229, EC 2.4.2.8). Catalysed by hypoxanthine phosphoribosyltransferase: FRP1_27915.
- Xanthine <=> Xanthosine 5'-phosphate. Xanthosine 5'-phosphate + Diphosphate <=> Xanthine + 5-Phospho-alpha-D-ribose 1-diphosphate (R02142, EC 2.4.2.8). Catalysed by hypoxanthine phosphoribosyltransferase: FRP1_27915.
- Xanthosine 5'-phosphate <=> Xanthosine. Xanthosine 5'-phosphate + H2O <=> Xanthosine + Orthophosphate (R02719, EC 3.1.3.5). Catalysed by 5'-nucleotidase: FRP1_20235; 5'-nucleotidase: FRP1_04485; 5'/3'-nucleotidase: FRP1_27865.
- Xanthosine <=> Xanthine. Xanthosine + Orthophosphate <=> Xanthine + alpha-D-Ribose 1-phosphate (R02297, EC 2.4.2.1). Catalysed by purine-nucleoside phosphorylase: FRP1_02440.
- dGTP <=> dGMP. dGTP + H2O <=> dGMP + Diphosphate (R01855, EC 3.6.1.-). Catalysed by XTP/dITP diphosphohydrolase: FRP1_20180.
- dGTP <=> Deoxyguanosine. dGTP + H2O <=> Deoxyguanosine + Triphosphate (R01856, EC 3.1.5.1). Catalysed by dGTPase: FRP1_06245.
- Deoxyguanosine <=> dGMP. dGMP + H2O <=> Deoxyguanosine + Orthophosphate (R01968, EC 3.1.3.5). Catalysed by 5'-nucleotidase: FRP1_20235; 5'-nucleotidase: FRP1_04485; 5'/3'-nucleotidase: FRP1_27865.
- Deoxyguanosine <=> Guanine. Deoxyguanosine + Orthophosphate <=> Guanine + 2-Deoxy-D-ribose 1-phosphate (R01969, EC 2.4.2.1). Catalysed by purine-nucleoside phosphorylase: FRP1_02440.
- Tetrahydrofolate <=> 10-Formyltetrahydrofolate. 10-Formyltetrahydrofolate + H2O <=> Formate + Tetrahydrofolate (R00944, EC 3.5.1.10). Catalysed by formyltetrahydrofolate deformylase: purU (FRP1_20270), FRP1_23610.
- Folinic acid <=> 5,10-Methenyltetrahydrofolate. ATP + Folinic acid + H+ <=> ADP + Orthophosphate + 5,10-Methenyltetrahydrofolate (R02301, EC 6.3.3.2). Catalysed by 5-formyltetrahydrofolate cyclo-ligase: FRP1_08150, FRP1_22895.
- Tetrahydrofolate <=> 10-Formyltetrahydrofolate. L-Methionyl-tRNA + 10-Formyltetrahydrofolate <=> Tetrahydrofolate + N-Formylmethionyl-tRNA (R03940, EC 2.1.2.9). Catalysed by methionyl-tRNA formyltransferase: FRP1_09315.
- Tetrahydrofolate <=> 5,10-Methenyltetrahydrofolate. 5'-Phosphoribosylglycinamide + 5,10-Methenyltetrahydrofolate + H2O <=> 5'-Phosphoribosyl-N-formylglycinamide + Tetrahydrofolate (R04326, EC 2.1.2.2). Catalysed by phosphoribosylglycinamide formyltransferase 1: FRP1_02250.
- L-Methionine <=> Methanethiol. O-Acetyl-L-homoserine + Methanethiol <=> L-Methionine + Acetate (R00651, EC 2.5.1.49). Catalysed by O-acetylhomoserine (thiol)-lyase: FRP1_15225, FRP1_18480.
- Methanethiol <=> Hydrogen sulfide. Methanethiol + Oxygen + H2O <=> Hydrogen sulfide + Formaldehyde + Hydrogen peroxide (R01851, EC 1.8.3.4). Catalysed by methanethiol oxidase: FRP1_03960.
- Thiosulfate <=> Sulfite. Thiosulfate + Cyanide ion <=> Sulfite + Thiocyanate (R01931, EC 2.8.1.1). Catalysed by thiosulfate/3-mercaptopyruvate sulfurtransferase: FRP1_02495, FRP1_15870, FRP1_24200.
- Adenylyl sulfate <=> P1,P4-Bis(5'-adenosyl)tetraphosphate. Adenylyl sulfate + ATP <=> Sulfate + P1,P4-Bis(5'-adenosyl)tetraphosphate (R01618, EC 2.7.7.53). Catalysed by ATP adenylyltransferase: FRP1_08845.
- AMP <=> Adenine. AMP + H2O <=> Adenine + D-Ribose 5-phosphate (R00182, EC 3.2.2.4). Catalysed by AMP nucleosidase: FRP1_14620.
- AMP <=> Adenosine. ATP + Adenosine <=> ADP + AMP (R00185, EC 2.7.1.20). Catalysed by adenosine kinase: FRP1_07350.
- Adenosine <=> Adenine. Adenosine + Orthophosphate <=> Adenine + alpha-D-Ribose 1-phosphate (R01561, EC 2.4.2.1). Catalysed by purine-nucleoside phosphorylase: FRP1_02440; purine-nucleoside/S-methyl-5'-thioadenosine phosphorylase / adenosine deaminase: FRP1_15525.
- AMP <=> Adenine. AMP + Diphosphate <=> Adenine + 5-Phospho-alpha-D-ribose 1-diphosphate (R00190, EC 2.4.2.7). Catalysed by adenine phosphoribosyltransferase: FRP1_09035.
- P1,P4-Bis(5'-adenosyl)tetraphosphate <=> ADP. ADP + ATP <=> Orthophosphate + P1,P4-Bis(5'-adenosyl)tetraphosphate (R00126, EC 2.7.7.53). Catalysed by ATP adenylyltransferase: FRP1_08845.
- ATP <=> 3',5'-Cyclic AMP. ATP <=> 3',5'-Cyclic AMP + Diphosphate (R00089, EC 4.6.1.1). Catalysed by adenylate cyclase: FRP1_09565, FRP1_27695.
- 3',5'-Cyclic AMP <=> AMP. 3',5'-Cyclic AMP + H2O <=> AMP (R00191, EC 3.1.4.53). Catalysed by 3',5'-cyclic-AMP phosphodiesterase: FRP1_14110.
- dATP <=> dADP. dATP + Pyruvate <=> dADP + Phosphoenolpyruvate (R01138, EC 2.7.1.40). Catalysed by pyruvate kinase: FRP1_15245.
- dADP <=> dAMP. ATP + dAMP <=> ADP + dADP (R01547, EC 2.7.4.3). Catalysed by adenylate kinase: FRP1_01865.
- dAMP <=> Deoxyadenosine. dAMP + H2O <=> Deoxyadenosine + Orthophosphate (R02088, EC 3.1.3.5). Catalysed by 5'-nucleotidase: FRP1_20235; 5'-nucleotidase: FRP1_04485; 5'/3'-nucleotidase: FRP1_27865.
- Deoxyadenosine <=> Deoxyinosine. Deoxyadenosine + H2O <=> Deoxyinosine + Ammonia (R02556, EC 3.5.4.4). Catalysed by adenosine deaminase: FRP1_02405.
- Deoxyadenosine <=> Adenine. Deoxyadenosine + Orthophosphate <=> Adenine + 2-Deoxy-D-ribose 1-phosphate (R02557, EC 2.4.2.1). Catalysed by purine-nucleoside phosphorylase: FRP1_02440.
- Dimethyl sulfone <=> Methanesulfonic acid. Dimethyl sulfone + 2 Reduced FMN + 2 Oxygen <=> Methanesulfonic acid + Formaldehyde + 2 FMN + 2 H2O (R10203, EC 1.14.14.35). Catalysed by dimethylsulfone monooxygenase: FRP1_19905.
- Methanesulfonic acid <=> Sulfite. Methanesulfonic acid + Reduced FMN + Oxygen <=> FMN + Sulfite + H2O + Formaldehyde (R10206, EC 1.14.14.34, 1.14.14.5). Catalysed by FMN reductase: FRP1_00615, FRP1_07480, FRP1_14685; alkanesulfonate monooxygenase: FRP1_06525, FRP1_06670, FRP1_06695.
- Cob(I)yrinate a,c diamide <=> Adenosyl cobyrinate a,c diamide. Cob(I)yrinate a,c diamide + ATP <=> Adenosyl cobyrinate a,c diamide + Triphosphate (R05220, EC 2.5.1.17). Catalysed by cob(I)alamin adenosyltransferase: FRP1_03340; cob(I)alamin adenosyltransferase: FRP1_07060.
- 1-(5'-Phosphoribosyl)-5-amino-4-imidazolecarboxamide <=> 5-Amino-4-imidazolecarboxyamide. 1-(5'-Phosphoribosyl)-5-amino-4-imidazolecarboxamide + Diphosphate <=> 5-Amino-4-imidazolecarboxyamide + 5-Phospho-alpha-D-ribose 1-diphosphate (R04378, EC 2.4.2.7). Catalysed by adenine phosphoribosyltransferase: FRP1_09035.
- Inosine <=> Hypoxanthine. Inosine + H2O <=> Hypoxanthine + D-Ribose (R01770, EC 3.2.2.2). Catalysed by inosine/uridine nucleosidase: rihB (FRP1_15700).
- Hypoxanthine <=> Adenine. Adenine + H2O <=> Hypoxanthine + Ammonia (R01244, EC 3.5.4.2). Catalysed by adenine deaminase: FRP1_27175.
- Hypoxanthine <=> Deoxyinosine. Deoxyinosine + Orthophosphate <=> Hypoxanthine + 2-Deoxy-D-ribose 1-phosphate (R02748, EC 2.4.2.1). Catalysed by purine-nucleoside phosphorylase: FRP1_02440.
- IMP <=> Hypoxanthine. IMP + Diphosphate <=> Hypoxanthine + 5-Phospho-alpha-D-ribose 1-diphosphate (R01132, EC 2.4.2.8). Catalysed by hypoxanthine phosphoribosyltransferase: FRP1_27915.
- IMP <=> GMP. IMP + Ammonia + NADP+ <=> GMP + NADPH + H+ (R01134, EC 1.7.1.7). Catalysed by GMP reductase: FRP1_22370.
- Dimethylallyl diphosphate <=> tRNA containing 6-isopentenyladenosine. Dimethylallyl diphosphate + tRNA adenine <=> Diphosphate + tRNA containing 6-isopentenyladenosine (R01122, EC 2.5.1.75). Catalysed by tRNA dimethylallyltransferase: FRP1_18040.
- 3-Methyl-2-oxobutanoic acid <=> L-Valine. L-Valine + H2O + NAD+ <=> 3-Methyl-2-oxobutanoic acid + Ammonia + NADH + H+ (R01434, EC 1.4.1.9). Catalysed by leucine dehydrogenase: FRP1_28415.
- 3-Methyl-2-oxobutanoic acid <=> [Dihydrolipoyllysine-residue (2-methylpropanoyl)transferase] S-(2-methylpropanoyl)dihydrolipoyllysine. 3-Methyl-2-oxobutanoic acid + Enzyme N6-(lipoyl)lysine <=> [Dihydrolipoyllysine-residue (2-methylpropanoyl)transferase] S-(2-methylpropanoyl)dihydrolipoyllysine + CO2 (R01701, EC 1.2.4.4). Catalysed by 2-oxoisovalerate dehydrogenase E1 component subunit alpha: FRP1_26755; 2-oxoisovalerate dehydrogenase E1 component subunit beta: FRP1_26760.
- 2-Oxobutanoate <=> 2-(alpha-Hydroxypropyl)thiamine diphosphate. 2-Oxobutanoate + Thiamin diphosphate <=> 2-(alpha-Hydroxypropyl)thiamine diphosphate + CO2 (R10996, EC 1.2.4.4). Catalysed by 2-oxoisovalerate dehydrogenase E1 component subunit alpha: FRP1_26755; 2-oxoisovalerate dehydrogenase E1 component subunit beta: FRP1_26760.
- 2-(alpha-Hydroxypropyl)thiamine diphosphate <=> Enzyme N6-(S-propyldihydrolipoyl)lysine. 2-(alpha-Hydroxypropyl)thiamine diphosphate + Enzyme N6-(lipoyl)lysine <=> Enzyme N6-(S-propyldihydrolipoyl)lysine + Thiamin diphosphate (R10997, EC 1.2.4.4). Catalysed by 2-oxoisovalerate dehydrogenase E1 component subunit alpha: FRP1_26755; 2-oxoisovalerate dehydrogenase E1 component subunit beta: FRP1_26760.
- (S)-3-Methyl-2-oxopentanoic acid <=> L-Isoleucine. L-Isoleucine + NAD+ + H2O <=> (S)-3-Methyl-2-oxopentanoic acid + Ammonia + NADH + H+ (R02196, EC 1.4.1.9). Catalysed by leucine dehydrogenase: FRP1_28415.
- (S)-3-Methyl-2-oxopentanoic acid <=> [Dihydrolipoyllysine-residue (2-methylpropanoyl)transferase] S-(2-methylbutanoyl)dihydrolipoyllysine. (S)-3-Methyl-2-oxopentanoic acid + Enzyme N6-(lipoyl)lysine <=> [Dihydrolipoyllysine-residue (2-methylpropanoyl)transferase] S-(2-methylbutanoyl)dihydrolipoyllysine + CO2 (R04225, EC 1.2.4.4). Catalysed by 2-oxoisovalerate dehydrogenase E1 component subunit alpha: FRP1_26755; 2-oxoisovalerate dehydrogenase E1 component subunit beta: FRP1_26760.
- (S)-2-Methylbutanoyl-CoA <=> [Dihydrolipoyllysine-residue (2-methylpropanoyl)transferase] S-(2-methylbutanoyl)dihydrolipoyllysine. (S)-2-Methylbutanoyl-CoA + Enzyme N6-(dihydrolipoyl)lysine <=> CoA + [Dihydrolipoyllysine-residue (2-methylpropanoyl)transferase] S-(2-methylbutanoyl)dihydrolipoyllysine (R03174, EC 2.3.1.168). Catalysed by 2-oxoisovalerate dehydrogenase E2 component (dihydrolipoyl transacylase): FRP1_26765.
- D-Fructose <=> D-Fructose 6-phosphate. ATP + D-Fructose <=> ADP + D-Fructose 6-phosphate (R00760, EC 2.7.1.4). Catalysed by fructokinase: FRP1_19305.
- D-Fructose 1-phosphate <=> Glycerone phosphate. D-Fructose 1-phosphate <=> Glycerone phosphate + D-Glyceraldehyde (R02568, EC 4.1.2.13). Catalysed by fructose-bisphosphate aldolase, class I: FRP1_13205; fructose-bisphosphate aldolase, class II: FRP1_27225.
- D-Fructose 1-phosphate <=> D-Fructose 1,6-bisphosphate. ATP + D-Fructose 1-phosphate <=> ADP + D-Fructose 1,6-bisphosphate (R13203, EC 2.7.1.56). Catalysed by 1-phosphofructokinase: FRP1_27780.
- D-Fructose <=> D-Fructose 1-phosphate. Protein N(pi)-phospho-L-histidine + D-Fructose <=> Protein histidine + D-Fructose 1-phosphate (R03232, EC 2.7.1.202). Catalysed by fructose PTS system EIIA component: FRP1_27775; fructose PTS system EIIBC or EIIC component: FRP1_27770.
- alpha-D-Glucose <=> beta-D-Glucose (R01602, EC 5.1.3.3). Catalysed by aldose 1-epimerase: FRP1_10570.
- beta-D-Glucose <=> beta-D-Glucose 6-phosphate. ATP + beta-D-Glucose <=> ADP + beta-D-Glucose 6-phosphate (R01600, EC 2.7.1.2). Catalysed by glucokinase: FRP1_15730, FRP1_16875.
- beta-D-Glucose <=> beta-D-Glucose 6-phosphate. Polyphosphate + beta-D-Glucose <=> Polyphosphate + beta-D-Glucose 6-phosphate (R02187, EC 2.7.1.63). Catalysed by polyphosphate glucokinase: FRP1_10645.
- alpha-D-Glucose 6-phosphate <=> alpha-D-Glucose. Protein N(pi)-phospho-L-histidine + D-Glucose <=> Protein histidine + alpha-D-Glucose 6-phosphate (R02738, EC 2.7.1.199). Catalysed by sugar PTS system EIIA component: FRP1_24940.
- CTP <=> CMP. CTP + H2O <=> CMP + Diphosphate (R00515, EC 3.6.1.-). Catalysed by nucleoside triphosphate pyrophosphatase: FRP1_02505.
- CMP <=> Cytidine. CMP + H2O <=> Cytidine + Orthophosphate (R00511, EC 3.1.3.5). Catalysed by 5'-nucleotidase: FRP1_20235; 5'-nucleotidase: FRP1_04485; 5'/3'-nucleotidase: FRP1_27865.
- Cytidine <=> Uridine. Cytidine + H2O <=> Uridine + Ammonia (R01878, EC 3.5.4.5). Catalysed by cytidine deaminase: FRP1_02380.
- Uridine <=> Uracil. Uridine + H2O <=> Uracil + D-Ribose (R01080, EC 3.2.2.3). Catalysed by inosine/uridine nucleosidase: rihB.
- Uracil <=> Pseudouridine 5'-phosphate. Uracil + D-Ribose 5-phosphate <=> Pseudouridine 5'-phosphate + H2O (R01055, EC 4.2.1.70). Catalysed by pseudouridylate synthase: FRP1_14690.
- CDP <=> CMP. ATP + CMP <=> ADP + CDP (R00512, EC 2.7.4.25). Catalysed by CMP/dCMP kinase: FRP1_13680.
- dCTP <=> dUTP. dCTP + H2O <=> dUTP + Ammonia (R02325, EC 3.5.4.13). Catalysed by dCTP deaminase: FRP1_27005.
- dUDP <=> dUMP. ATP + dUMP <=> ADP + dUDP (R02098, EC 2.7.4.9). Catalysed by dTMP kinase: FRP1_02790.
- (S)-5-Amino-3-oxohexanoic acid <=> L-3-Aminobutyryl-CoA. (S)-5-Amino-3-oxohexanoic acid + Acetyl-CoA <=> L-3-Aminobutyryl-CoA + Acetoacetate (R10564, EC 2.3.1.247). Catalysed by 3-keto-5-aminohexanoate cleavage enzyme: FRP1_20600.
- D-Proline <=> 1-Pyrroline-2-carboxylate. D-Proline + Oxygen <=> 1-Pyrroline-2-carboxylate + Hydrogen peroxide (R02894, EC 1.4.3.3). Catalysed by D-amino-acid oxidase: FRP1_00935.
- Cadaverine <=> 5-Aminopentanal. Cadaverine + H2O + Oxygen <=> 5-Aminopentanal + Ammonia + Hydrogen peroxide (R06740, EC 1.4.3.21). Catalysed by primary-amine oxidase: FRP1_08235, FRP1_16400.
- L-Serine <=> Dehydroalanine. L-Serine <=> Dehydroalanine + H2O (R00590, EC 4.3.1.17). Catalysed by L-serine dehydratase: FRP1_20340.
- L-Serine <=> L-Cysteine. L-Serine + Hydrogen sulfide <=> L-Cysteine + H2O (R00891, EC 4.2.1.22). Catalysed by cystathionine beta-synthase: FRP1_08675, FRP1_22445.
- L-Serine <=> 5,10-Methylenetetrahydromethanopterin. L-Serine + 5,6,7,8-Tetrahydromethanopterin <=> 5,10-Methylenetetrahydromethanopterin + Glycine + H2O (R09099, EC 2.1.2.1). Catalysed by glycine hydroxymethyltransferase: FRP1_03280, FRP1_29015.
- D-Glycerate <=> 2-Hydroxy-3-oxopropanoate. D-Glycerate + NAD+ <=> 2-Hydroxy-3-oxopropanoate + NADH + H+ (R01745, EC 1.1.1.60). Catalysed by 2-hydroxy-3-oxopropionate reductase: FRP1_09795.
- D-Glycerate <=> 2-Hydroxy-3-oxopropanoate. D-Glycerate + NADP+ <=> 2-Hydroxy-3-oxopropanoate + NADPH + H+ (R01747, EC 1.1.1.60). Catalysed by 2-hydroxy-3-oxopropionate reductase: FRP1_09795.
- Chitobiose <=> N-Acetyl-D-glucosamine. Chitobiose + H2O <=> 2 N-Acetyl-D-glucosamine (R00022, EC 3.2.1.52). Catalysed by beta-N-acetylhexosaminidase: FRP1_19990.
- Uroporphyrinogen I <=> Coproporphyrinogen I. Uroporphyrinogen I <=> Coproporphyrinogen I + 4 CO2 (R04972, EC 4.1.1.37). Catalysed by uroporphyrinogen decarboxylase: FRP1_15050.
- Protoporphyrin <=> Magnesium protoporphyrin. ATP + Protoporphyrin + Magnesium cation + H2O <=> ADP + Orthophosphate + Magnesium protoporphyrin + 2 H+ (R03877, EC 6.6.1.1). Catalysed by magnesium chelatase subunit I: FRP1_12410.
- Heme <=> Heme O. Heme + H2O + trans,trans-Farnesyl diphosphate <=> Heme O + Diphosphate (R07411, EC 2.5.1.141). Catalysed by heme o synthase: FRP1_09465.
- Heme <=> Biliverdin. Heme + 6 Reduced ferredoxin + 3 Oxygen + 6 H+ <=> Biliverdin + Fe2+ + CO + 6 Oxidized ferredoxin + 3 H2O (R11579, EC 1.14.15.20). Catalysed by heme oxygenase (biliverdin-producing, ferredoxin): FRP1_08215.
- Hydroxyproline <=> L-1-Pyrroline-3-hydroxy-5-carboxylate. Hydroxyproline + NAD+ <=> L-1-Pyrroline-3-hydroxy-5-carboxylate + NADH + H+ (R03291, EC 1.5.1.2). Catalysed by pyrroline-5-carboxylate reductase: FRP1_01010.
- Hydroxyproline <=> L-1-Pyrroline-3-hydroxy-5-carboxylate. Hydroxyproline + NADP+ <=> L-1-Pyrroline-3-hydroxy-5-carboxylate + NADPH + H+ (R03293, EC 1.5.1.2). Catalysed by pyrroline-5-carboxylate reductase: FRP1_01010.
- alpha-D-Ribose 1-phosphate <=> D-Ribose 5-phosphate (R01057, EC 5.4.2.2). Catalysed by phosphoglucomutase: FRP1_10650.
- UMP <=> UTP. UTP + H2O <=> UMP + Diphosphate (R00662, EC 3.6.1.-). Catalysed by nucleoside triphosphate pyrophosphatase: FRP1_02505.
- UMP <=> Uridine. UMP + H2O <=> Uridine + Orthophosphate (R00963, EC 3.1.3.5). Catalysed by 5'-nucleotidase: FRP1_20235; 5'-nucleotidase: FRP1_04485; 5'/3'-nucleotidase: FRP1_27865.
- UMP <=> Uracil. UMP + Diphosphate <=> Uracil + 5-Phospho-alpha-D-ribose 1-diphosphate (R00966, EC 2.4.2.9). Catalysed by uracil phosphoribosyltransferase: FRP1_02420; pyrimidine operon attenuation protein / uracil phosphoribosyltransferase: FRP1_09245.
- Thiamin diphosphate <=> Thiamin monophosphate. Thiamin diphosphate + H2O <=> Thiamin monophosphate + Orthophosphate (R00615, EC 3.6.1.-). Catalysed by ribosome biogenesis GTPase / thiamine phosphate phosphatase: FRP1_02920.
- Thiamin diphosphate <=> Thiamin triphosphate. Thiamin diphosphate + ADP <=> Thiamin triphosphate + AMP (R11319, EC 2.7.4.3). Catalysed by adenylate kinase: FRP1_01865.
- Inositol 1-phosphate <=> myo-Inositol. Inositol 1-phosphate + H2O <=> myo-Inositol + Orthophosphate (R01185, EC 3.1.3.25). Catalysed by myo-inositol-1(or 4)-monophosphatase: FRP1_01245, FRP1_14175.
- myo-Inositol <=> 2,4,6/3,5-Pentahydroxycyclohexanone. myo-Inositol + NAD+ <=> 2,4,6/3,5-Pentahydroxycyclohexanone + NADH + H+ (R01183, EC 1.1.1.18). Catalysed by myo-inositol 2-dehydrogenase / D-chiro-inositol 1-dehydrogenase: FRP1_12730, FRP1_12795.
- 2,4,6/3,5-Pentahydroxycyclohexanone <=> 3D-3,5/4-Trihydroxycyclohexane-1,2-dione. 2,4,6/3,5-Pentahydroxycyclohexanone <=> 3D-3,5/4-Trihydroxycyclohexane-1,2-dione + H2O (R02782, EC 4.2.1.44). Catalysed by inosose dehydratase: FRP1_12735, FRP1_12800.
- 3D-3,5/4-Trihydroxycyclohexane-1,2-dione <=> 5-Deoxy-D-glucuronate. 3D-3,5/4-Trihydroxycyclohexane-1,2-dione + H2O <=> 5-Deoxy-D-glucuronate (R08603, EC 3.7.1.22). Catalysed by 3D-(3,5/4)-trihydroxycyclohexane-1,2-dione acylhydrolase (decyclizing): FRP1_12825.
- 5-Deoxy-D-glucuronate <=> 2-Deoxy-5-keto-D-gluconic acid (R08503, EC 5.3.1.30). Catalysed by 5-deoxy-glucuronate isomerase: FRP1_12820.
- Triacylated phosphatidyl-myo-inositol monomannoside <=> Triacylated phosphatidyl-myo-inositol dimannoside. GDP-D-mannose + Triacylated phosphatidyl-myo-inositol monomannoside <=> GDP + Triacylated phosphatidyl-myo-inositol dimannoside (R12041, EC 2.4.1.346). Catalysed by phosphatidyl-myo-inositol dimannoside synthase: FRP1_07235.
- Phosphatidyl-myo-inositol monomannoside <=> Phosphatidyl-myo-inositol dimannoside. GDP-D-mannose + Phosphatidyl-myo-inositol monomannoside <=> GDP + Phosphatidyl-myo-inositol dimannoside (R12040, EC 2.4.1.346). Catalysed by phosphatidyl-myo-inositol dimannoside synthase: FRP1_07235.
- Menaquinone <=> Menaquinol. Menaquinone + H+ + NADH <=> Menaquinol + NAD+ (R02964, EC 1.6.5.2). Catalysed by NAD(P)H dehydrogenase (quinone): FRP1_12400, FRP1_23270.
- 4-Hydroxybenzoate <=> 4-Hydroxybenzaldehyde. 4-Hydroxybenzaldehyde + NAD+ + H2O <=> 4-Hydroxybenzoate + NADH + H+ (R01293, EC 1.2.1.28). Catalysed by benzaldehyde dehydrogenase (NAD): FRP1_10305.
- 4-Hydroxybenzoate <=> 3,4-Dihydroxybenzoate. 4-Hydroxybenzoate + Oxygen + NADPH + H+ <=> 3,4-Dihydroxybenzoate + NADP+ + H2O (R01298, EC 1.14.13.2). Catalysed by p-hydroxybenzoate 3-monooxygenase: FRP1_20035.
- 2-Polyprenyl-6-methoxy-1,4-benzoquinone <=> 2-Polyprenyl-3-methyl-6-methoxy-1,4-benzoquinone. 2-Polyprenyl-6-methoxy-1,4-benzoquinone + S-Adenosyl-L-methionine <=> 2-Polyprenyl-3-methyl-6-methoxy-1,4-benzoquinone + S-Adenosyl-L-homocysteine (R08774). Catalysed by demethylmenaquinone methyltransferase / 2-methoxy-6-polyprenyl-1,4-benzoquinol methylase: FRP1_01260.
- Links Ubiquinol and Ubiquinone. 2 Ubiquinol + Oxygen + 4 H+ <=> 2 Ubiquinone + 2 H2O + 4 H+ (R11325, EC 7.1.1.7). Catalysed by cytochrome bd ubiquinol oxidase subunit I: FRP1_05350, FRP1_10735; cytochrome bd ubiquinol oxidase subunit II: FRP1_05345, FRP1_10730.
- meso-2,6-Diaminoheptanedioate <=> UDP-N-acetylmuramoyl-L-alanyl-gamma-D-glutamyl-meso-2,6-diaminopimelate. ATP + UDP-N-acetylmuramoyl-L-alanyl-D-glutamate + meso-2,6-Diaminoheptanedioate <=> ADP + Orthophosphate + UDP-N-acetylmuramoyl-L-alanyl-gamma-D-glutamyl-meso-2,6-diaminopimelate (R02788, EC 6.3.2.13). Catalysed by UDP-N-acetylmuramoyl-L-alanyl-D-glutamate--2,6-diaminopimelate ligase: FRP1_15580.
- UDP-N-acetylmuramoyl-L-alanyl-gamma-D-glutamyl-meso-2,6-diaminopimelate <=> UDP-N-acetylmuramoyl-L-alanyl-D-glutamyl-6-carboxy-L-lysyl-D-alanyl-D-alanine. ATP + UDP-N-acetylmuramoyl-L-alanyl-gamma-D-glutamyl-meso-2,6-diaminopimelate + D-Alanyl-D-alanine <=> ADP + Orthophosphate + UDP-N-acetylmuramoyl-L-alanyl-D-glutamyl-6-carboxy-L-lysyl-D-alanyl-D-alanine (R04617, EC 6.3.2.10). Catalysed by UDP-N-acetylmuramoyl-tripeptide--D-alanyl-D-alanine ligase: FRP1_15575.
- UDP-N-acetylmuramoyl-L-alanyl-D-glutamyl-6-carboxy-L-lysyl-D-alanyl-D-alanine <=> Undecaprenyl-diphospho-N-acetylmuramoyl-L-alanyl-D-glutamyl-meso-2,6-diaminopimeloyl-D-alanyl-D-alanine. UDP-N-acetylmuramoyl-L-alanyl-D-glutamyl-6-carboxy-L-lysyl-D-alanyl-D-alanine + di-trans,poly-cis-Undecaprenyl phosphate <=> UMP + Undecaprenyl-diphospho-N-acetylmuramoyl-L-alanyl-D-glutamyl-meso-2,6-diaminopimeloyl-D-alanyl-D-alanine (R05630, EC 2.7.8.13). Catalysed by phospho-N-acetylmuramoyl-pentapeptide-transferase: FRP1_15570.
- Undecaprenyl-diphospho-N-acetylmuramoyl-L-alanyl-D-glutamyl-meso-2,6-diaminopimeloyl-D-alanyl-D-alanine <=> Undecaprenyl-diphospho-N-acetylmuramoyl-(N-acetylglucosamine)-L-alanyl-D-glutamyl-meso-2,6-diaminopimeloyl-D-alanyl-D-alanine. Undecaprenyl-diphospho-N-acetylmuramoyl-L-alanyl-D-glutamyl-meso-2,6-diaminopimeloyl-D-alanyl-D-alanine + UDP-N-acetyl-alpha-D-glucosamine <=> Undecaprenyl-diphospho-N-acetylmuramoyl-(N-acetylglucosamine)-L-alanyl-D-glutamyl-meso-2,6-diaminopimeloyl-D-alanyl-D-alanine + UDP (R05032, EC 2.4.1.227). Catalysed by UDP-N-acetylglucosamine--N-acetylmuramyl-(pentapeptide) pyrophosphoryl-undecaprenol N-acetylglucosamine transferase: FRP1_15545.
- Sucrose <=> D-Glucose + D-Fructose. Sucrose + H2O <=> D-Fructose + D-Glucose (R00801, EC 3.2.1.20). Catalysed by alpha-glucosidase: FRP1_20505.
- alpha,alpha-Trehalose <=> D-Glucose. alpha,alpha-Trehalose + Orthophosphate <=> D-Glucose + beta-D-Glucose 1-phosphate (R02727, EC 2.4.1.64). Catalysed by alpha,alpha-trehalose phosphorylase: FRP1_10895.
- UDP-glucose <=> alpha,alpha'-Trehalose 6-phosphate. UDP-glucose + alpha-D-Glucose 6-phosphate <=> UDP + alpha,alpha'-Trehalose 6-phosphate (R02737, EC 2.4.1.15). Catalysed by trehalose 6-phosphate synthase: FRP1_28130.
- alpha,alpha'-Trehalose 6-phosphate <=> alpha,alpha-Trehalose. alpha,alpha'-Trehalose 6-phosphate + H2O <=> alpha,alpha-Trehalose + Orthophosphate (R02778, EC 3.1.3.12). Catalysed by trehalose 6-phosphate phosphatase: FRP1_28125.
- Cellobiose <=> D-Glucose. Cellobiose + H2O <=> 2 D-Glucose (R00306, EC 3.2.1.21). Catalysed by beta-glucosidase: FRP1_06390.
- Cellodextrin <=> Cellobiose. Cellodextrin + (n-2) H2O <=> (n-2) D-Glucose + Cellobiose (R02887, EC 3.2.1.21). Catalysed by beta-glucosidase: FRP1_06390.
- beta-D-Glucoside <=> D-Glucose. beta-D-Glucoside + H2O <=> D-Glucose + ROH (R03527, EC 3.2.1.21). Catalysed by beta-glucosidase: FRP1_06390.
- D-Glucuronolactone <=> D-Glucarate. D-Glucuronolactone + NAD+ + 2 H2O <=> D-Glucarate + NADH + H+ (R02957, EC 1.2.1.3). Catalysed by aldehyde dehydrogenase (NAD+): FRP1_04425, FRP1_04875, FRP1_11310, FRP1_11940, FRP1_16635, FRP1_16680, FRP1_21045, FRP1_24970.
- 5-Dehydro-4-deoxy-D-glucarate <=> 2,5-Dioxopentanoate. 5-Dehydro-4-deoxy-D-glucarate <=> 2,5-Dioxopentanoate + H2O + CO2 (R02279, EC 4.2.1.41). Catalysed by 5-dehydro-4-deoxyglucarate dehydratase: FRP1_25200.
- L-Xylulose <=> L-Xylulose 1-phosphate. ATP + L-Xylulose <=> ADP + L-Xylulose 1-phosphate (R01902, EC 2.7.1.5). Catalysed by rhamnulokinase: FRP1_02900.
- O-Succinyl-L-homoserine <=> 2-Oxobutanoate. O-Succinyl-L-homoserine + H2O <=> 2-Oxobutanoate + Succinate + Ammonia (R00999, EC 2.5.1.48). Catalysed by cystathionine gamma-synthase: FRP1_22440.
- O-Succinyl-L-homoserine <=> L-Homocysteine. O-Succinyl-L-homoserine + Hydrogen sulfide <=> L-Homocysteine + Succinate (R01288, EC 2.5.1.48). Catalysed by cystathionine gamma-synthase: FRP1_22440.

Name of this pathway: Metabolic pathways - Pseudonocardia sp. EC080625-04
KEGG pathway psee01100
